One subsystem of Path2Models BMID000000142169, a genome-scale metabolic model of Corynebacterium ulcerans 0102: 10 reactions and 9 genes.
The model assigns no subsystems; reactions are grouped by the KEGG pathway of their KEGG reaction, so a group may be only a fragment of its pathway. Arrows are two-way because the pipeline did not curate directions.

reaction | equation | compartment | EC | gene rule | PMID
sn-Glycero-3-phosphoethanolamine glycerophosphohydrolase | H2O + sn-glycero-3-phosphoethanolamine zwitterion <=> H(+) + ethanolamine + sn-glycerol 3-phosphate(2-) | intracellular | 3.1.4.2, 3.1.4.46 | CULC0102_2192 or CULC0102_2214 | -
sn-Glycerol-3-phosphate:NAD+ 2-oxidoreductase | H(+) + NADH(2-) + glycerone phosphate <=> sn-glycerol 3-phosphate(2-) + NAD(+) | intracellular | 1.1.1.261, 1.1.1.8, 1.1.1.94 | CULC0102_1088 | -
sn-Glycerol-3-phosphate:NADP+ 2-oxidoreductase | H(+) + NADPH + glycerone phosphate <=> NADP(+) + sn-glycerol 3-phosphate(2-) | intracellular | 1.1.1.261, 1.1.1.94 | CULC0102_1088 | -
sn-Glycerol-3-phosphate:(acceptor) 2-oxidoreductase | H(+) + sn-glycerol 3-phosphate(2-) + FAD <=> H(+) + FADH2 + glycerone phosphate | intracellular | 1.1.5.3, 1.1.99.5 | CULC0102_2090 | -
sn-Glycero-3-phosphocholine glycerophosphohydrolase | H2O + L-alpha-glycerophosphocholine <=> H(+) + sn-glycerol 3-phosphate(2-) + choline | intracellular | 3.1.4.2, 3.1.4.46 | CULC0102_2192 or CULC0102_2214 | -
CDP-diacylglycerol:sn-glycerol-3-phosphate 3-phosphatidyltransferase | H(+) + CMP + 3-(3-sn-phosphatidyl)-sn-glycerol 1-phosphate <=> a CDP-diacylglycerol + sn-glycerol 3-phosphate(2-) | intracellular | 2.7.8.5 | CULC0102_1411 or CULC0102_1485 | -
CTP:phosphatidate cytidyltransferase | H(+) + diphosphate(3-) + a CDP-diacylglycerol <=> H(+) + a 1,2-diacylglycerol-3-phosphate + CTP(3-) | intracellular | 2.7.7.41 | CULC0102_1534 | -
acyl-CoA:1-acyl-sn-glycerol-3-phosphate 2-O-acyltransferase | a 1,2-diacylglycerol-3-phosphate + CoA <=> 1-acyl-sn-glycerol 3-phosphate + acyl-CoA | intracellular | 2.3.1.51 | CULC0102_1652 | -
CDP-diacylglycerol:phosphatidylglycerol 3-phosphatidyltransferase | H(+) + CMP + a cardiolipin <=> a CDP-diacylglycerol + sn-glycerol 3-phosphate(2-) | intracellular | 2.7.8.-, 2.7.8.5 | CULC0102_2048 | -
R07390 | alditol + a cardiolipin <=> 2 sn-glycerol 3-phosphate(2-) | intracellular | 2.7.8.- | CULC0102_2048 | -

Subsystem: Glycerophospholipid metabolism